One subsystem of minNW_allOutput (diCenzo-GC/Tn-Core), a genome-scale metabolic model of an organism or community that the file does not name: 9 reactions.
The model file names no subsystems; reactions are grouped by the subsystem or pathway that their identifiers have in BiGG, VMH, KEGG or MetaCyc, so a group may be only a fragment of its pathway.

reaction | equation | compartment | EC | gene rule | PMID
ATP:pantothenate 4'-phosphotransferase | ATP + PAN <-> ADP + 4-phosphopantothenate | cytosol | 2.7.1.33 | - | -
4 Phosphopantothenate L cysteine ligase | ATP + L-Cysteine + 4-phosphopantothenate -> PPi + (R)-4'-Phosphopantothenoyl-L-cysteine + AMP | cytosol | 6.3.2.5, 6.3.2.51 | - | -
N-[(R)-4'-Phosphopantothenoyl]-L-cysteine carboxy-lyase | H+ + (R)-4'-Phosphopantothenoyl-L-cysteine -> CO2 + Phosphopantetheine | cytosol | 4.1.1.36 | - | -
ATP:pantetheine-4'-phosphate adenylyltransferase | ATP + Phosphopantetheine <-> PPi + Dephospho-CoA | cytosol | 2.7.7.3 | - | -
ATP:dephospho-CoA 3'-phosphotransferase | ATP + Dephospho-CoA -> ADP + CoA | cytosol | 2.7.1.24 | - | -
2,3-Dihydroxy-3-methylbutanoate:NADP+ oxidoreductase (isomerizing) | H+ + NADPH + ALCTT <-> NADP + 2,3-Dihydroxy-isovalerate | cytosol | 1.1.1.86 | - | -
2,3-Dihydroxy-3-methylbutanoate hydro-lyase | 2,3-Dihydroxy-isovalerate -> H2O + 3-Methyl-2-oxobutanoate | cytosol | 4.2.1.9 | - | -
5,10-Methylenetetrahydrofolate:3-methyl-2-oxobutanoate | H2O + 3-Methyl-2-oxobutanoate + 5-10-Methylenetetrahydrofolate <-> Tetrahydrofolate + 2-Dehydropantoate | cytosol | 2.1.2.11 | - | -
Pantoate NADP 2 oxidoreductase | NADP + Pantoate <-> H+ + NADPH + 2-Dehydropantoate | cytosol | 1.1.1.169 | - | -

Subsystem: Pantothenate and CoA biosynthesis